AGORA2 Streptococcus agalactiae ILRI005: Butanoate metabolism
Organism: Streptococcus agalactiae ILRI005
6 reactions and 11 genes.

1. acetolactate decarboxylase (ACLDC), EC 4.1.1.5
   (S)-2-Acetolactate + H+ → (R)-Acetoin + CO2  (cytosol)
   Genes: MSA_RS06400 or WP_000005475.1

2. acetoin dehydrogenase complex (ACTNDH), EC 2.3.1.190
   (R)-Acetoin + CoA + NAD+ ⇌ Acetaldehyde + Acetyl-CoA + H+ + NADH  (cytosol)
   Genes: MSA_RS05000 and MSA_RS05005 and MSA_RS04995 and MSA_RS04990

3. R R butanediol dehydrogenase (BTDD_RR), EC 1.1.1.4
   R R 2 3 Butanediol + NAD+ ⇌ (R)-Acetoin + H+ + NADH  (cytosol)
   Genes: MSA_RS03060

4. acetoacetyl-CoA reductase reversible (PHPB2i)
   Acetoacetyl-CoA + H+ + NADPH → (S)-3-hydroxybutanoyl-CoA(4-) + NADP+  (cytosol)
   Genes: (WP_016481150.1 or MSA_RS08705) or (WP_016481150.1 or MSA_RS08705)

5. succinate-semialdehyde dehydrogenase (NAD), reversible (SSALxr), EC 1.2.1.16, 1.2.1.24
   H2O + NAD+ + Succinic semialdehyde ⇌ 2 H+ + NADH + Succinate  (cytosol)
   Genes: MSA_RS06035 or WP_016480816.1

6. succinate-semialdehyde dehydrogenase (NADP), reversible (SSALyr), EC 1.2.1.16
   H2O + NADP+ + Succinic semialdehyde ⇌ 2 H+ + NADPH + Succinate  (cytosol)
   Genes: WP_016480816.1

Genes: MSA_RS06400, WP_000005475.1, MSA_RS05000, MSA_RS05005, MSA_RS04995, MSA_RS04990, MSA_RS03060, WP_016481150.1, MSA_RS08705, MSA_RS06035, WP_016480816.1